pair3_60-190GAP (csiro/PLUM): genome-scale metabolic model of Pseudomonas aeruginosa PAO1
File pair3_60-190GAP.xml in the GitHub repository csiro/PLUM.
This model is hosted on BioModels Database and identified by: MODEL1507180020.
To cite BioModels Database, please use: BioModels Database: An enhanced, curated and annotated resource for published quantitative kinetic models.
To the extent possible under law, all copyright and related or neighbouring rights to this encoded model have been dedicated to the public domain worldwide. Please refer to CC0 Public Domain Dedication for more information.

The model has 1050 reactions, 879 metabolites and 1000 genes. Metabolites by compartment: cytosol 758, extracellular 121.
The model file names no subsystems; reactions are grouped by the subsystem or pathway that their identifiers have in BiGG, VMH, KEGG or MetaCyc, so a group may be only a fragment of its pathway.

Subsystems (reactions, genes):
- Reactions with no subsystem: 242, 294
- Exchange and demand reactions: 217, 0
- Transport: 121, 238
- Cofactor and Prosthetic Group Biosynthesis: 70, 76
- Nucleotide Salvage Pathway: 49, 24
- Arginine and proline metabolism: 26, 28
- Alternate Carbon Metabolism: 22, 31
- Purine and Pyrimidine Biosynthesis: 19, 25
- Cell Envelope Biosynthesis: 19, 24
- tRNA charging: 17, 21
- Valine, leucine, and isoleucine metabolism: 16, 22
- Transport, extracellular: 15, 20
- Glycolysis / Gluconeogenesis: 15, 18
- Threonine and Lysine Metabolism: 12, 18
- Tyrosine, Tryptophan, and Phenylalanine Metabolism: 10, 15
- Methionine Metabolism: 9, 8
- Histidine metabolism: 9, 12
- Citric Acid Cycle: 8, 17
- Oxidative Phosphorylation: 8, 33
- Folate Metabolism: 7, 15
- Alanine and Aspartate Metabolism: 7, 11
- Lipopolysaccharide Biosynthesis / Recycling: 6, 5
- ATP-driven transport: 6, 22
- Pentose phosphate pathway: 6, 6
- Glycine and Serine Metabolism: 6, 3
- Membrane Lipid Metabolism: 5, 6
- Amino acids and related molecules: 5, 7
- Anaplerotic Reactions: 5, 6
- Porphyrin and chlorophyll metabolism: 5, 5
- Intracellular demand: 4, 0
- Pyruvate metabolism: 4, 7
- Nitrogen metabolism: 4, 6
- Cysteine Metabolism: 4, 8
- Glutamate metabolism: 4, 11
- Methionine and cysteine metabolism: 2, 2
- Thiamine metabolism: 2, 2
- Other function: 2, 6
- Tryptophan metabolism: 2, 2
- Carbohydrates and related molecules: 2, 2
- Heme synthesis: 2, 6
- Glycerophospholipid metabolism: 2, 1
- Vitamin B6 metabolism: 2, 1
- Exchange/demand reaction: 1, 0
- beta-Alanine metabolism: 1, 0
- Fatty Acid Degradation: 1, 0
- Lipids: 1, 1
- Vitamin B12 metabolism: 1, 2
- Purine metabolism (De novo): 1, 1
- IMP Biosynthesis: 1, 2
- Fructose and mannose metabolism: 1, 1
- Purine catabolism: 1, 1
- Peptidoglycan biosynthesis: 1, 1
- Urea cycle/amino group metabolism: 1, 3
- Biomass and maintenance functions: 1, 0
- Fatty acid biosynthesis: 1, 1
- Pantothenate and CoA biosynthesis: 1, 1
- ROS Detoxification: 1, 3
- Cell Wall/Membrane/Envelope Metabolism: 1, 1
- Folate biosynthesis: 1, 1
- Tetrahydramethanopterin Biosynthesis: 1, 1
- Fatty acid synthesis: 1, 1
- Methane metabolism: 1, 3
- Photosynthesis: 1, 1
- Galactose metabolism: 1, 1
- Purine synthesis: 1, 3
- GlycolysisGluconeogenesis: 1, 1
- Glyoxylate Metabolism: 1, 1
- Glycine, serine, alanine, and threonine metabolism: 1, 1
- Glyoxylate and dicarboxylate metabolism: 1, 15
- Glutathione metabolism: 1, 1
- Riboflavin metabolism: 1, 2
- Butanoate metabolism: 1, 1
- Terpenoid backbone biosynthesis: 1, 1
- Ubiquinone and other terpenoid-quinone biosynthesis: 1, 1
- Methylglyoxal Metabolism: 1, 3
- Transport, Vacuolar: 1, 1
- Inositol Metabolism: 1, 3
- Nicotinate and nicotinamide metabolism: 1, 2
- Amino Acid Metabolism: 1, 1
- ORN transport: 1, 8
- TCA cycle: 1, 1
- Cofactor biosynthesis: Vitamin B12: 1, 1
- Benzoate degradation: 1, 1
- Propanoate metabolism: 1, 1
- Peptidoglycan Metabolism: 1, 0
- Phenylalanine, tyrosine and tryptophan biosynthesis: 1, 1
- Tetrahydrobiopterin: 1, 1
- Pyridoxine Metabolism: 1, 1
- Sulfur metabolism: 1, 1
- Aminosugars metabolism: 1, 1
- Polyprenyl Metabolism: 1, 1
- Nucleotides and nucleic acids: 1, 1
- Nucleotide interconversion: 1, 1
- ': 1, 0

Biomass reaction Biomass reaction for E coli precursor (core) growth: 1.5 3-Phospho-D-glycerate + 3.7 Acetyl-CoA + 1.1 2-Oxoglutarate + 41.3 ATP + 0.4 D-Erythrose 4-phosphate + 0.1 D-Fructose 6-phosphate + 0.1 Glyceraldehyde 3-phosphate + 0.2 D-Glucose 6-phosphate + 3.5 Nicotinamide adenine dinucleotide + 18.2 Nicotinamide adenine dinucleotide phosphate - reduced + 1.8 Oxaloacetate + 0.5 Phosphoenolpyruvate + 2.8 Pyruvate + 0.9 alpha-D-Ribose 5-phosphate => 41.3 ADP + 3.7 Coenzyme A + 9 H+ + 3.5 Nicotinamide adenine dinucleotide - reduced + 18.2 Nicotinamide adenine dinucleotide phosphate + 41.3 Phosphate

Biomass reaction Pseudomonas biomass w/ heme: 0.045754 5-Methyltetrahydrofolate + 0.007686 Pseudomonas aeruginosa LPS core + KDO2-lipidA + 4.5e-05 Acetyl-CoA + 0.446559 L-Alanine + 0.000915 AMP + 0.25714 L-Arginine + 0.20955 L-Asparagine + 0.20955 L-Aspartate + 41.8483 ATP + 9.6e-05 cardiolipin + 5e-06 Coenzyme A + 0.1153 CTP + 0.079612 L-Cysteine + 0.022602 dATP + 0.023243 dCTP + 0.023243 dGTP + 0.022602 dTTP + 4.5e-05 FAD + 0.22877 L-Glutamine + 0.22877 L-Glutamate + 0.532577 Glycine + 0.140922 Glycogen C6H10O5 + 0.185761 GTP + 41.6918 H2O + 0.082357 L-Histidine + 0.252562 L-Isoleucine + 0.391654 L-Leucine + 0.298316 L-Lysine + 0.133601 L-Methionine + 0.001967 Nicotinamide adenine dinucleotide + 4.5e-05 Nicotinamide adenine dinucleotide - reduced + 0.000118 Nicotinamide adenine dinucleotide phosphate + 0.000366 Nicotinamide adenine dinucleotide phosphate - reduced + 0.001462 phosphatidylethanolamine + 0.025256 Peptidoglycan subunit of Escherichia coli + 0.000353 phosphatidylglycerol + 0.161054 L-Phenylalanine + 1e-06 Protoheme + 0.192166 L-Proline + 3.9e-05 phosphatidylserine + 0.032027 Putrescine + 0.18759 L-Serine + 0.006405 Spermidine + 2e-06 Succinyl-CoA + 0.220534 L-Threonine + 0.049414 L-Tryptophan + 0.119875 L-Tyrosine + 0.002745 UDPglucose + 0.124451 UTP + 0.367862 L-Valine => 41.6918 ADP + 41.6914 H+ + 41.6936 Phosphate + 0.668191 Diphosphate